1952582.0 (lanl/friendlyNets): Pyrimidine metabolism
Organism: Porphyromonadaceae bacterium UBA4702
52 reactions and 25 genes.
The model file names no subsystems; reactions are grouped by the subsystem or pathway that their identifiers have in BiGG, VMH, KEGG or MetaCyc, so a group may be only a fragment of its pathway.

reaction | equation | compartment | EC | gene rule | PMID
ATP:CMP phosphotransferase | ATP + CMP + H+ <=> ADP + CDP | cytosol | 2.7.4.14, 2.7.4.25 | MCI5626282.1 or MCI5627944.1 | -
ATP:CDP phosphotransferase | ATP + CDP <=> ADP + CTP | cytosol | 2.7.4.6 | MCI5627877.1 | -
CTP diphosphohydrolase (diphosphate-forming) | H2O + CTP => PPi + CMP + 2 H+ | cytosol | 3.6.1.-, 3.6.1.65, 3.6.1.8 | MCI5626712.1 | -
2'-Deoxycytidine diphosphate:oxidized-thioredoxin 2'-oxidoreductase | CDP + trdrd => H2O + dCDP + trdox | cytosol | 1.17.4.1 | - | -
ATP:dCDP phosphotransferase | dCDP + ATP <=> dCTP + ADP | cytosol | 2.7.4.6 | MCI5627877.1 | -
dCTP:cytidine 5'-phosphotransferase | Cytidine + dCTP <=> CMP + H+ + dCDP | cytosol | 2.7.1.48 | MCI5626962.1 or MCI5626561.1 | -
ATP:dCMP phosphotransferase | dCMP + ATP + H+ <=> ADP + dCDP | cytosol | 2.7.4.14, 2.7.4.25 | MCI5626282.1 or MCI5627944.1 | -
dCTP:uridine 5'-phosphotransferase | Uridine + dCTP <=> H+ + UMP + dCDP | cytosol | 2.7.1.48 | MCI5626962.1 or MCI5626561.1 | -
dATP:uridine 5'-phosphotransferase | dATP + Uridine <=> dADP + H+ + UMP | cytosol | 2.7.1.48 | MCI5626962.1 or MCI5626561.1 | -
Uridine 5'-monophosphate phosphohydrolase | H2O + UMP => Phosphate + Uridine | cytosol | 3.1.3.5 | MCI5626983.1 or MCI5627078.1 | -
dTTP:uridine 5'-phosphotransferase | Uridine + TTP => H+ + UMP + dTDP | cytosol | 2.7.1.48 | MCI5626962.1 or MCI5626561.1 | -
dGTP:uridine 5'-phosphotransferase | dGTP + Uridine <=> H+ + UMP + dGDP | cytosol | 2.7.1.48 | MCI5626962.1 or MCI5626561.1 | -
ATP:UMP phosphotransferase | ATP + H+ + UMP <=> ADP + UDP | cytosol | 2.7.4.14, 2.7.4.22, 2.7.4.4 | MCI5627335.1 | -
dUTP:uridine 5'-phosphotransferase | Uridine + dUTP <=> H+ + UMP + dUDP | cytosol | 2.7.1.48 | MCI5626962.1 or MCI5626561.1 | -
ITP:uridine 5'-phosphotransferase | ITP + Uridine <=> H+ + IDP + UMP | cytosol | 2.7.1.48 | MCI5626962.1 | -
ITP:cytidine 5'-phosphotransferase | ITP + Cytidine <=> IDP + CMP + H+ | cytosol | 2.7.1.48 | MCI5626962.1 | -
dUTP:cytidine 5'-phosphotransferase | dUTP + Cytidine <=> dUDP + CMP + H+ | cytosol | 2.7.1.48 | MCI5626962.1 or MCI5626561.1 | -
ATP:dUDP phosphotransferase | ATP + dUDP <=> ADP + dUTP | cytosol | 2.7.4.6 | MCI5627877.1 | -
dUTP nucleotidohydrolase | H2O + dUTP => PPi + 2 H+ + dUMP | cytosol | 3.6.1.19, 3.6.1.23 | MCI5627492.1 | -
2'-Deoxyuridine 5'-monophosphate phosphohydrolase | H2O + dUMP => Phosphate + Deoxyuridine | cytosol | 3.1.3.5 | MCI5626983.1 or MCI5627078.1 or MCI5627078.1 | -
ATP:deoxyuridine 5'-phosphotransferase | ATP + Deoxyuridine => dUMP + ADP + H+ | cytosol | 2.7.1.21 | MCI5626335.1 | -
5,10-Methylenetetrahydrofolate:dUMP C-methyltransferase | 5-10-Methylenetetrahydrofolate + dUMP => dTMP + Dihydrofolate | cytosol | 2.1.1.45 | MCI5626863.1 | -
Thymidylate 5'-phosphohydrolase | dTMP + H2O => Phosphate + Thymidine | cytosol | 3.1.3.35, 3.1.3.5 | MCI5626983.1 or MCI5627078.1 | -
ATP:thymidine 5'-phosphotransferase | ATP + Thymidine => ADP + H+ + dTMP | cytosol | 2.7.1.21 | MCI5626335.1 | -
ATP:dTMP phosphotransferase | ATP + H+ + dTMP => ADP + dTDP | cytosol | 2.7.4.12, 2.7.4.13, 2.7.4.9 | - | -
ATP:dTDP phosphotransferase | ATP + dTDP <=> ADP + TTP | cytosol | 2.7.4.6 | MCI5627877.1 | -
dTTP:cytidine 5'-phosphotransferase | TTP + Cytidine => CMP + H+ + dTDP | cytosol | 2.7.1.48 | MCI5626962.1 or MCI5626561.1 | -
deoxyuridine:orthophosphate 2-deoxy-D-ribosyltransferase | Phosphate + Deoxyuridine <=> Uracil + deoxyribose-1-phosphate | cytosol | 2.4.2.1, 2.4.2.23, 2.4.2.3 | MCI5627156.1 or MCI5626718.1 | -
UMP:diphosphate phospho-alpha-D-ribosyltransferase | Uracil + PRPP => PPi + H+ + UMP | cytosol | 2.4.2.9 | MCI5626435.1 | -
dGTP:cytidine 5'-phosphotransferase | dGTP + Cytidine <=> CMP + H+ + dGDP | cytosol | 2.7.1.48 | MCI5626962.1 or MCI5626561.1 | -
UTP:uridine 5'-phosphotransferase | UTP + Uridine => UDP + H+ + UMP | cytosol | 2.7.1.48 | MCI5626962.1 or MCI5626561.1 | -
GTP:uridine 5'-phosphotransferase | GTP + Uridine => GDP + H+ + UMP | cytosol | 2.7.1.48 | MCI5626962.1 | -
ATP:uridine 5'-phosphotransferase | ATP + Uridine => ADP + H+ + UMP | cytosol | 2.7.1.48 | MCI5626962.1 | -
dATP:cytidine 5'-phosphotransferase | dATP + Cytidine <=> CMP + H+ + dADP | cytosol | 2.7.1.48 | MCI5626962.1 or MCI5626561.1 | -
NADPH:oxidized-thioredoxin oxidoreductase | NADPH + H+ + trdox <=> NADP + trdrd | cytosol | 1.6.4.5, 1.8.1.9 | MCI5627926.1 | -
ATP:2'-deoxy-5-hydroxymethylcytidine-5'-diphosphate phosphotransferase | 2'-Deoxy-5-hydroxymethylcytidine-5'-diphosphate + ATP => 2'-Deoxy-5-hydroxymethylcytidine-5'-triphosphate + ADP | cytosol | 2.7.4.6 | MCI5627877.1 | -
2'-Deoxycytidine 5'-monophosphate phosphohydrolase | H2O + dCMP => Deoxycytidine + Phosphate | cytosol | 3.1.3.-, 3.1.3.5 | MCI5626983.1 or MCI5627078.1 | -
Cytidine-5'-monophosphate phosphohydrolase | H2O + CMP => Phosphate + Cytidine | cytosol | 3.1.3.5, 3.1.3.91 | MCI5626983.1 or MCI5627078.1 | -
GTP:cytidine 5'-phosphotransferase | GTP + Cytidine => GDP + CMP + H+ | cytosol | 2.7.1.-, 2.7.1.48 | MCI5626962.1 | -
ATP:cytidine 5'-phosphotransferase | ATP + Cytidine => ADP + CMP + H+ | cytosol | 2.7.1.-, 2.7.1.213, 2.7.1.48 | MCI5626962.1 | -
UTP:cytidine 5'-phosphotransferase | UTP + Cytidine => UDP + CMP + H+ | cytosol | 2.7.1.48 | MCI5626962.1 | -
hydrogen-carbonate:L-glutamine amido-ligase (ADP-forming, carbamate-phosphorylating) | H2O + 2 ATP + L-Glutamine + H2CO3 => 2 ADP + Phosphate + L-Glutamate + 2 H+ + Carbamoylphosphate | cytosol | 6.3.5.5 | MCI5626113.1 and MCI5626114.1 | -
Carbamoyl-phosphate:L-aspartate carbamoyltransferase | L-Aspartate + Carbamoylphosphate => N-Carbamoyl-L-aspartate + Phosphate + H+ | cytosol | 2.1.3.2 | MCI5626998.1 or MCI5626997.1 | -
(S)-dihydroorotate:NAD+ oxidoreductase | S-Dihydroorotate + NAD <=> NADH + H+ + Orotate | cytosol | 1.3.1.14, 1.3.3.2 | MCI5627862.1 or MCI5627861.1 | -
Orotidine-5'-phosphate:diphosphate phospho-alpha-D-ribosyl-transferase | Orotate + PRPP => PPi + H+ + Orotidylic acid | cytosol | 2.4.2.10 | MCI5626042.1 | -
orotidine-5'-phosphate carboxy-lyase (UMP-forming) | Orotidylic acid + H+ => UMP + CO2 | cytosol | 4.1.1.23 | MCI5627746.1 | -
ATP:UDP phosphotransferase | ATP + UDP <=> ADP + UTP | cytosol | 2.7.4.6 | MCI5627877.1 | -
Uridine triphosphate pyrophosphohydrolase | UTP + H2O => PPi + 2 H+ + UMP | cytosol | 3.6.1.19, 3.6.1.8 | MCI5626712.1 | -
UTP:L-glutamine amido-ligase (ADP-forming) | H2O + ATP + L-Glutamine + UTP => ADP + Phosphate + L-Glutamate + CTP + 2 H+ | cytosol | 6.3.4.2 | MCI5626253.1 | -
UTP:ammonia ligase(ADP-forming) | ATP + NH3 + UTP => ADP + Phosphate + CTP + 2 H+ | cytosol | 6.3.4.2 | MCI5626253.1 | -
Cytidine-5'-monophosphate phosphoribohydrolase | H2O + CMP => ribose-5-phosphate + Cytosine | cytosol | 3.2.2.10 | - | -
Cytosine aminohydrolase | Cytosine + H2O + H+ => NH3 + Uracil | cytosol | 3.5.4.1 | - | -